Phenylalanine, tyrosine and tryptophan biosynthesis in Collinsella aerofaciens
Subsystem of Collinsella_aerofaciens_MODEL (pavan-kumar-s/community_modelling), a genome-scale metabolic model of Collinsella aerofaciens. It holds 12 reactions and 11 genes.
The model file names no subsystems; reactions are grouped by the subsystem or pathway that their identifiers have in BiGG, VMH, KEGG or MetaCyc, so a group may be only a fragment of its pathway.

reaction | equation | compartment | EC | gene rule | PMID
L-arogenate:NADP+ oxidoreductase | NADP + Pretyrosine -> NADPH + CO2 + L-Tyrosine | cytosol | 1.3.1.78, 1.3.1.79 | Collinsella_aerofaciens.CDS.642 | -
ATP:shikimate 3-phosphotransferase | ATP + Shikimate -> ADP + H+ + 3-phosphoshikimate | cytosol | 2.7.1.71 | Collinsella_aerofaciens.CDS.889 and Collinsella_aerofaciens.CDS.637 | -
Phosphoenolpyruvate:3-phosphoshikimate 5-O-(1-carboxyvinyl)-transferase | Phosphoenolpyruvate + 3-phosphoshikimate <-> Phosphate + 5-O--1-Carboxyvinyl-3-phosphoshikimate | cytosol | 2.5.1.19 | Collinsella_aerofaciens.CDS.640 | -
5-O-(1-Carboxyvinyl)-3-phosphoshikimate phosphate-lyase (chorismate-forming) | 5-O--1-Carboxyvinyl-3-phosphoshikimate -> Phosphate + Chorismate | cytosol | 4.2.3.5 | Collinsella_aerofaciens.CDS.639 | -
Chorismate pyruvatemutase | Chorismate -> Prephenate | cytosol | 5.4.99.5 | Collinsella_aerofaciens.CDS.638 or (Collinsella_aerofaciens.CDS.638 and Collinsella_aerofaciens.CDS.637) | -
Prephenate:NAD+ oxidoreductase(decarboxylating) | NAD + Prephenate -> NADH + CO2 + p-hydroxyphenylpyruvate | cytosol | 1.3.1.12 | Collinsella_aerofaciens.CDS.640 | -
prephenate hydro-lyase (decarboxylating; phenylpyruvate-forming) | H+ + Prephenate -> H2O + CO2 + Phenylpyruvate | cytosol | 4.2.1.91, 4.2.1.51 | Collinsella_aerofaciens.CDS.638 or (Collinsella_aerofaciens.CDS.637 and Collinsella_aerofaciens.CDS.638) | -
Shikimate:NADP+ 3-oxidoreductase | NADP + Shikimate <-> NADPH + H+ + 3-Dehydroshikimate | cytosol | 1.1.1.25, 1.1.1.282 | Collinsella_aerofaciens.CDS.637 | -
Phosphoenolpyruvate:D-erythrose-4-phosphate C-(1-carboxyvinyl)transferase (phosphate hydrolysing, 2-carboxy-2-oxoethyl-forming) | H2O + Phosphoenolpyruvate + D-Erythrose4-phosphate -> Phosphate + DAHP | cytosol | 2.5.1.54, 4.1.2.15 | Collinsella_aerofaciens.CDS.643 and Collinsella_aerofaciens.CDS.142 | -
2-Dehydro-3-deoxy-D-arabino-heptonate 7-phosphate phosphate-lyase (cyclyzing) | DAHP -> Phosphate + 5-Dehydroquinate | cytosol | 4.2.3.4 | Collinsella_aerofaciens.CDS.641 and Collinsella_aerofaciens.CDS.888 | -
3-Dehydroquinate hydro-lyase | 5-Dehydroquinate -> H2O + 3-Dehydroshikimate | cytosol | 4.2.1.10 | Collinsella_aerofaciens.CDS.636 | -
L-arogenate:NAD+ oxidoreductase | NAD + Pretyrosine -> NADH + CO2 + L-Tyrosine | cytosol | 1.3.1.79, 1.3.1.43 | Collinsella_aerofaciens.CDS.642 | -